Glycolysis / Gluconeogenesis in an organism or community that the file does not name
Subsystem of Automatically generated model for Zebrafish-Liver-het - Zebrafish-Liver-het (SimonLammmm/ad-pd-retinoid), a genome-scale metabolic model of an organism or community that the file does not name. It holds 29 reactions.
The model file names no subsystems; reactions are grouped by the subsystem or pathway that their identifiers have in BiGG, VMH, KEGG or MetaCyc, so a group may be only a fragment of its pathway.

1. pyruvate:NAD+ 2-oxidoreductase (CoA-acetylating); [mitochondria], EC 2.3.1.12, 1.8.1.4, 1.2.4.1
   Nicotinamide adenine dinucleotide + Coenzyme A + Pyruvate => Nicotinamide adenine dinucleotide - reduced + CO2 + Acetyl-CoA + H+  (mitochondrial matrix)

2. ATP:D-glucose 6-phosphotransferase [mitochondrial outer membrane], EC 2.7.1.1, 2.7.1.2
   ATP + D-glucose => ADP + proton + D-Glucose 6-phosphate  (cytoplasm)

3. alpha-D-Glucose 6-phosphate ketol-isomerase [cytosol], EC 5.3.1.9
   D-Glucose 6-phosphate <=> D-Fructose 6-phosphate  (cytoplasm)

4. ATP:D-fructose-6-phosphate 1-phosphotransferase [cytosol], EC 2.7.1.11
   ATP + D-Fructose 6-phosphate => ADP + D-Fructose 1,6-bisphosphate  (cytoplasm)

5. D-Fructose-1,6-bisphosphate 1-phosphohydrolase [cytosol], EC 3.1.3.11
   H2O + D-Fructose 1,6-bisphosphate => Phosphate + D-Fructose 6-phosphate  (cytoplasm)

6. D-fructose-1,6-bisphosphate D-glyceraldehyde-3-phosphate-lyase (glycerone-phosphate-forming) [cytosol], EC 4.1.2.13
   Dihydroxyacetone phosphate + Glyceraldehyde 3-phosphate <=> D-Fructose 1,6-bisphosphate  (cytoplasm)

7. GTP:oxaloacetate carboxy-lyase (adding GTP;phosphoenolpyruvate-forming); [cytosol], EC 4.1.1.32
   Oxaloacetate + GTP => CO2 + GDP + Phosphoenolpyruvate  (cytoplasm)

8. ATP:pyruvate 2-O-phosphotransferase [cytosol], EC 2.7.1.40
   ADP + Phosphoenolpyruvate + proton => ATP + Pyruvate  (cytoplasm)

9. (S)-Lactate:NAD+ oxidoreductase [cytosol], EC 1.1.1.27
   Nicotinamide adenine dinucleotide + L-Lactate <=> Nicotinamide adenine dinucleotide - reduced + Pyruvate + proton  (cytoplasm)

10. 2-phospho-D-glycerate hydro-lyase (phosphoenolpyruvate-forming) [cytosol], EC 4.2.1.11
   D-Glycerate 2-phosphate <=> H2O + Phosphoenolpyruvate  (cytoplasm)

11. GTP:oxaloacetate carboxy-lyase (adding GTP;phosphoenolpyruvate-forming); [mitochondria], EC 4.1.1.32
   Oxaloacetate + GTP => CO2 + GDP + Phosphoenolpyruvate  (mitochondrial matrix)

12. Acetaldehyde:NAD+ oxidoreductase [mitochondria], EC 1.2.1.3
   H2O + Nicotinamide adenine dinucleotide + Acetaldehyde => Nicotinamide adenine dinucleotide - reduced + Acetate + H+  (mitochondrial matrix)

13. ITP:oxaloacetate carboxy-lyase (adding ITP; phosphoenolpyruvate-forming); [mitochondria], EC 4.1.1.32
   Oxaloacetate + ITP => CO2 + Phosphoenolpyruvate + IDP  (mitochondrial matrix)

14. 2-Phospho-D-glycerate 2,3-phosphomutase [cytosol], EC 5.4.2.1
   D-Glycerate 2-phosphate <=> 3-Phospho-D-glycerate  (cytoplasm)

15. ATP:3-phospho-D-glycerate 1-phosphotransferase [cytosol], EC 2.7.2.3
   ATP + 3-Phospho-D-glycerate <=> ADP + 3-Phospho-D-glyceroyl phosphate  (cytoplasm)

16. D-glyceraldehyde-3-phosphate:NAD+ oxidoreductase (phosphorylating) [cytosol], EC 1.2.1.12
   Nicotinamide adenine dinucleotide + Phosphate + Glyceraldehyde 3-phosphate <=> Nicotinamide adenine dinucleotide - reduced + proton + 3-Phospho-D-glyceroyl phosphate  (cytoplasm)

17. 3-phospho-D-glycerate 1,2-phosphomutase [cytosol], EC 5.4.2.1
   3-Phospho-D-glyceroyl phosphate <=> 2,3-Bisphospho-D-glycerate  (cytoplasm)

18. 2,3-bisphospho-D-glycerate 2-phosphohydrolase [cytosol], EC 3.1.3.13
   H2O + 2,3-Bisphospho-D-glycerate => Phosphate + 3-Phospho-D-glycerate  (cytoplasm)

19. D-Glucose 1-epimerase [cytosol], EC 5.1.3.3
   D-glucose <=> Beta D-glucose  (cytoplasm)

20. ATP:beta-D-glucose 6-phosphotransferase [mitochondrial outer membrane], EC 2.7.1.1, 2.7.1.2
   ATP + Beta D-glucose => ADP + Beta D glucose 6 phosphate C6H11O9P  (cytoplasm)

21. beta-D-Glucose 6-phosphate ketol-isomerase [cytosol], EC 5.3.1.9
   Beta D glucose 6 phosphate C6H11O9P <=> Beta-D-Fructose 6-phosphate  (cytoplasm)

22. alpha-D-Glucose 6-phosphate ketol-isomerase [cytosol], EC 5.3.1.9
   Alpha-D-glucose 6 phosphate <=> Beta-D-Fructose 6-phosphate  (cytoplasm)

23. ATP:D-fructose-6-phosphate 1-phosphotransferase [cytosol], EC 2.7.1.11
   ATP + Beta-D-Fructose 6-phosphate => ADP + Beta-D-Fructose 1,6-bisphosphate  (cytoplasm)

24. beta-D-fructose-1,6-bisphosphate D-glyceraldehyde-3-phosphate-lyase (glycerone-phosphate-forming) [cytosol], EC 4.1.2.13
   Beta-D-Fructose 1,6-bisphosphate <=> Dihydroxyacetone phosphate + Glyceraldehyde 3-phosphate  (cytoplasm)

25. D-glyceraldehyde-3-phosphate aldose-ketose-isomerase [cytosol], EC 5.3.1.1
   Glyceraldehyde 3-phosphate <=> Dihydroxyacetone phosphate  (cytoplasm)

26. ATP:D-fructose-6-phosphate 1-phosphotransferase [plasma membrane], EC 2.7.1.11
   ATP + Beta-D-Fructose 6-phosphate => ADP + Beta-D-Fructose 1,6-bisphosphate  (cytoplasm)

27. ATP:alpha-D-glucose 6-phosphotransferase [mitochondrial outer membrane], EC 2.7.1.1, 2.7.1.2
   ATP + D-glucose => ADP + Alpha-D-glucose 6 phosphate  (cytoplasm)

28. pyruvate dehydrogenase E1 component alpha subunit, chloroplast [mitochondria], EC 1.2.4.1
   2-(alpha-Hydroxyethyl)thiamine diphosphate + Lipoamide-E => Thiamine diphosphate + S-Acetyldihydrolipoamide-E  (mitochondrial matrix)

29. acetyl-CoA:enzyme N6-(dihydrolipoyl)lysine S-acetyltransferase [mitochondria], EC 2.3.1.12
   Coenzyme A + S-Acetyldihydrolipoamide-E => Acetyl-CoA + Dihydrolipoamide-E  (mitochondrial matrix)